One subsystem of m9-EX_cit_e:7.44Context_Model (extrevaro/e-merlin), a genome-scale metabolic model of Pseudomonas putida KT2440: 150 reactions and 11 genes.
The model file names no subsystems; reactions are grouped by the subsystem or pathway that their identifiers have in BiGG, VMH, KEGG or MetaCyc, so a group may be only a fragment of its pathway.

1. 3 Hydroxyacyl ACPCoA Transacylase
   (R)-3-Hydroxydecanoyl-[acyl-carrier protein] + Coenzyme A <=> Acyl carrier protein + (R)-Hydroxydecanoyl-CoA  (cytosol)
   Genes: PP_1408

2. 3 Hydroxyacyl ACPCoA Transacylase
   (R)-3-Hydroxydodecanoyl-[acyl-carrier protein] + Coenzyme A <=> Acyl carrier protein + (R)-3-Hydroxydodecanoyl-CoA  (cytosol)
   Genes: PP_1408

3. 3 Hydroxyacyl ACPCoA Transacylase
   (R)-3-hydroxy-cis-dodec-5-enoyl-[acyl-carrier protein] + Coenzyme A <=> Acyl carrier protein + (R)-Hydroxydodecanoyl-5-en-CoA  (cytosol)
   Genes: PP_1408

4. 3 Hydroxyacyl ACPCoA Transacylase
   (R)-3-Hydroxytetradecanoyl-[acyl-carrier protein] + Coenzyme A <=> Acyl carrier protein + (R)-3-hydroxytetradecanoyl-coa  (cytosol)
   Genes: PP_1408

5. 3 Hydroxyacyl ACPCoA Transacylase
   (R)-3-hydroxy-cis-myristol-7-eoyl-[acyl-carrier protein] + Coenzyme A <=> Acyl carrier protein + (R)-3-hydroxy-cis-myristol-7-eoyl-CoA  (cytosol)
   Genes: PP_1408

6. 3 Hydroxyacyl ACPCoA Transacylase
   (R)-3-Hydroxyhexanoyl-[acyl-carrier protein] + Coenzyme A <=> Acyl carrier protein + (R)-Hydroxyhexanoyl-CoA  (cytosol)
   Genes: PP_1408

7. 3 Hydroxyacyl ACPCoA Transacylase
   (R)-3-Hydroxyoctanoyl-[acyl-carrier protein] + Coenzyme A <=> Acyl carrier protein + (R)-Hydroxyoctanoyl-CoA  (cytosol)
   Genes: PP_1408

8. Poly  3 hydroxyalkanoate  polymerase
   Pre existent Polyhydroxyalkanoate granule + (R)-Hydroxyoctanoyl-CoA => C80 Medium chain length aliphatic Polyhydroxyalkanoate + Coenzyme A  (cytosol)
   Genes: PP_5003 or PP_5005

9. Poly 3 hydroxyalkanoate depolymerase  C80
   C80 Medium chain length aliphatic Polyhydroxyalkanoate + H2O => Pre existent Polyhydroxyalkanoate granule + 3 hydroxyoctanoic acid + H+  (cytosol)
   Genes: PP_5004

10. Poly  3 hydroxyalkanoate  polymerase
   Pre existent Polyhydroxyalkanoate granule + (R)-Hydroxydecanoyl-CoA => C100 Medium chain length aliphatic Polyhydroxyalkanote + Coenzyme A  (cytosol)
   Genes: PP_5003 or PP_5005

11. Poly 3 hydroxyalkanoate depolymerase  C100
   C100 Medium chain length aliphatic Polyhydroxyalkanote + H2O => Pre existent Polyhydroxyalkanoate granule + 3 hydroxydecanoic acid + H+  (cytosol)
   Genes: PP_5004

12. Poly  3 hydroxyalkanoate  polymerase
   Pre existent Polyhydroxyalkanoate granule + 3 Hydroxy 4Z decenoyl CoA => C101 Medium chain length aliphatic Polyhydroxyalkanote + Coenzyme A  (cytosol)
   Genes: PP_5003 or PP_5005

13. Poly 3 hydroxyalkanoate depolymerase  C101
   C101 Medium chain length aliphatic Polyhydroxyalkanote + H2O => Pre existent Polyhydroxyalkanoate granule + 3 Hydroxy 4Z decenic acid + H+  (cytosol)
   Genes: PP_5004

14. Poly  3 hydroxyalkanoate  polymerase
   Pre existent Polyhydroxyalkanoate granule + (R)-3-Hydroxydodecanoyl-CoA => C120 Medium chain length Polyhydroxyalkanoate + Coenzyme A  (cytosol)
   Genes: PP_5003

15. Poly 3 hydroxyalkanoate depolymerase  C120
   C120 Medium chain length Polyhydroxyalkanoate + H2O => Pre existent Polyhydroxyalkanoate granule + 3 Hydroxydodecanoic acid + H+  (cytosol)
   Genes: PP_5004

16. Poly  3 hydroxyalkanoate  polymerase
   Pre existent Polyhydroxyalkanoate granule + (R)-Hydroxydodecanoyl-5-en-CoA => C121 Medium chain length Polylydroxyalkanoate + Coenzyme A  (cytosol)
   Genes: PP_5003

17. Poly 3 hydroxyalkanoate depolymerase  C121
   C121 Medium chain length Polylydroxyalkanoate + H2O => Pre existent Polyhydroxyalkanoate granule + 3 Hydroxydodecanoic 5 en acid + H+  (cytosol)
   Genes: PP_5004

18. Poly  3 hydroxyalkanoate  polymerase
   Pre existent Polyhydroxyalkanoate granule + 3 hydroxy 6Z dodedecenyl CoA => C121d5 Medium chain length Polyhydroxyalkanoate + Coenzyme A  (cytosol)
   Genes: PP_5003

19. Poly 3 hydroxyalkanoate depolymerase  C121d6
   C121d5 Medium chain length Polyhydroxyalkanoate + H2O => Pre existent Polyhydroxyalkanoate granule + 3 Hydroxydodecanoic 6 en acid + H+  (cytosol)
   Genes: PP_5004

20. Poly  3 hydroxyalkanoate  polymerase
   Pre existent Polyhydroxyalkanoate granule + (R)-3-hydroxytetradecanoyl-coa => C140 Medium chain length Polylydroxyalkanoate + Coenzyme A  (cytosol)
   Genes: PP_5003

21. Poly 3 hydroxyalkanoate depolymerase  C140
   C140 Medium chain length Polylydroxyalkanoate + H2O => Pre existent Polyhydroxyalkanoate granule + 3 Hydroxytetradecanoic acid + H+  (cytosol)
   Genes: PP_5004

22. Poly  3 hydroxyalkanoate  polymerase
   Pre existent Polyhydroxyalkanoate granule + (R)-3-hydroxy-cis-myristol-7-eoyl-CoA => C141 Medium chain length Polyhydroxyalkanoate + Coenzyme A  (cytosol)
   Genes: PP_5003

23. Poly 3 hydroxyalkanoate depolymerase  C141
   C141 Medium chain length Polyhydroxyalkanoate + H2O => Pre existent Polyhydroxyalkanoate granule + 3 hydroxy cis myristol 7 en + H+  (cytosol)
   Genes: PP_5004

24. Poly  3 hydroxyalkanoate  polymerase
   Pre existent Polyhydroxyalkanoate granule + 3 hydroxy 5Z tetradecenyl CoA => C141 Medium chain length Polyhydroxyalkanoate cis 5 + Coenzyme A  (cytosol)
   Genes: PP_5003

25. Poly 3 hydroxyalkanoate depolymerase  C141
   C141 Medium chain length Polyhydroxyalkanoate cis 5 + H2O => Pre existent Polyhydroxyalkanoate granule + 3 hydroxy 5Z tetradecenic acid + H+  (cytosol)
   Genes: PP_5004

26. Poly  3 hydroxyalkanoate  polymerase
   Pre existent Polyhydroxyalkanoate granule + 3 hydroxy 5Z 8Z tetradecedienyl CoA => C142 Medium chain length Polyhydroxyalkanoate + Coenzyme A  (cytosol)
   Genes: PP_5003

27. Poly 3 hydroxyalkanoate depolymerase  C142
   C142 Medium chain length Polyhydroxyalkanoate + H2O => Pre existent Polyhydroxyalkanoate granule + 3 hydroxy 5Z 8Z tetradecedienic acid + H+  (cytosol)
   Genes: PP_5004

28. Poly  3 hydroxyalkanoate  polymerase
   Pre existent Polyhydroxyalkanoate granule + (R)-Hydroxyhexanoyl-CoA => C60 Medium chain length aliphatic Polyhydroxyalkanoate + Coenzyme A  (cytosol)
   Genes: PP_5003 or PP_5005

29. Poly 3 hydroxyalkanoate depolymerase  C60
   C60 Medium chain length aliphatic Polyhydroxyalkanoate + H2O => Pre existent Polyhydroxyalkanoate granule + 3 hydroxyhexanoic acid + H+  (cytosol)
   Genes: PP_5004

30. Poly  3 hydroxyalkanoate  polymerase  R 3 Hydroxybutanoyl CoA
   (R)-3-Hydroxybutyryl-CoA + Pre existent Polyhydroxyalkanoate granule => C40 Medium chain length aliphatic Polyhydroxyalcanoate + Coenzyme A  (cytosol)
   Genes: PP_5003 or PP_5005

31. Poly 3 hydroxyalkanoate depolymerase  C40
   C40 Medium chain length aliphatic Polyhydroxyalcanoate + H2O => Pre existent Polyhydroxyalkanoate granule + (R)-3-Hydroxybutanoate + H+  (cytosol)
   Genes: PP_5004

32. Poly  3 hydroxyalkanoate  polymerase  R 3 Hydroxypentanoyl CoA
   Pre existent Polyhydroxyalkanoate granule + 3 Hydroxpypentoyl CoA => C50 Medium chain length aliphatic Polyhydroxyalkanoate + Coenzyme A  (cytosol)
   Genes: PP_5003 or PP_5005

33. Poly 3 hydroxyalkanoate depolymerase  C50
   C50 Medium chain length aliphatic Polyhydroxyalkanoate + H2O => Pre existent Polyhydroxyalkanoate granule + 3 Hydroxypentanoic acid + H+  (cytosol)
   Genes: PP_5004

34. Poly  3 hydroxyalkanoate  polymerase  R 3 Hydroxyheptanoyl CoA
   Pre existent Polyhydroxyalkanoate granule + 3 Hydroxyheptanoyl CoA => C70 Medium chain length aliphatic Polyhydroxyalkanoate + Coenzyme A  (cytosol)
   Genes: PP_5003 or PP_5005

35. Poly 3 hydroxyalkanoate depolymerase  C70
   C70 Medium chain length aliphatic Polyhydroxyalkanoate + H2O => Pre existent Polyhydroxyalkanoate granule + 3 hydroxyheptanoic acid + H+  (cytosol)
   Genes: PP_5004

36. Poly  3 hydroxyalkanoate  polymerase  R 3 Hydroxynonanoyl CoA
   Pre existent Polyhydroxyalkanoate granule + 3 Hydroxynonanoyl CoA => C90 Medium chain length aliphatic Polyhydroxyalkanoate + Coenzyme A  (cytosol)
   Genes: PP_5003 or PP_5005

37. Poly 3 hydroxyalkanoate depolymerase  C90
   C90 Medium chain length aliphatic Polyhydroxyalkanoate + H2O => Pre existent Polyhydroxyalkanoate granule + 3 hydroxynonanoic acid + H+  (cytosol)
   Genes: PP_5004

38. Poly  3 hydroxyalkanoate  polymerase  R 3 Hydroxyphenyldecanoyl CoA
   Pre existent Polyhydroxyalkanoate granule + 3 Hydroxyphenyldecanoyl CoA => C100 Medium chain length phenyl Polyhydroxyalkanoate + Coenzyme A  (cytosol)
   Genes: PP_5003

39. Poly 3 hydroxyalkanoate depolymerase  Phenyl C100
   C100 Medium chain length phenyl Polyhydroxyalkanoate + H2O => Pre existent Polyhydroxyalkanoate granule + 3 Hydroxy 10 phenyldecanoic acid + H+  (cytosol)
   Genes: PP_5004

40. Poly  3 hydroxyalkanoate  polymerase  R 3 Hydroxyphenylbutyryl CoA
   Pre existent Polyhydroxyalkanoate granule + 3 Hydroxyphenylbutanoyl CoA => C40 Medium chain length phenyl Polyhydroxyalkanoate + Coenzyme A  (cytosol)
   Genes: PP_5003

41. Poly 3 hydroxyalkanoate depolymerase  Phenyl C40
   C40 Medium chain length phenyl Polyhydroxyalkanoate + H2O => Pre existent Polyhydroxyalkanoate granule + 3 Hydroxyphenylbutanoic acid + H+  (cytosol)
   Genes: PP_5004

42. Poly  3 hydroxyalkanoate  polymerase  R 3 Hydroxyphenylpentanoyl CoA
   Pre existent Polyhydroxyalkanoate granule + 3 Hydroxyphenylpentanoyl CoA => C50 Medium chaing length phenyl Polyhydroxyalkanoate + Coenzyme A  (cytosol)
   Genes: PP_5003 or PP_5005

43. Poly 3 hydroxyalkanoate depolymerase  Phenyl C50
   C50 Medium chaing length phenyl Polyhydroxyalkanoate + H2O => Pre existent Polyhydroxyalkanoate granule + 3 Hydroxy 5 phenylpentanoic acic + H+  (cytosol)
   Genes: PP_5004

44. Poly  3 hydroxyalkanoate  polymerase  R 3 Hydroxyphenylhexanoyl CoA
   Pre existent Polyhydroxyalkanoate granule + 3 Hydroxyphenylhexanoyl CoA => C60 Medium chaing length phenyl Polyhydroxyalkanoate + Coenzyme A  (cytosol)
   Genes: PP_5003

45. Poly 3 hydroxyalkanoate depolymerase  Phenyl C60
   C60 Medium chaing length phenyl Polyhydroxyalkanoate + H2O => Pre existent Polyhydroxyalkanoate granule + 3 Hydroxy 6 phenylhexanoic acid + H+  (cytosol)
   Genes: PP_5004

46. Poly  3 hydroxyalkanoate  polymerase  R 3 Hydroxyphenylheptanoyl CoA
   Pre existent Polyhydroxyalkanoate granule + 3 Hydroxyphenylheptanoyl CoA => C70 Medium chain length phenyl Polyhydroxyalkanoate + Coenzyme A  (cytosol)
   Genes: PP_5003

47. Poly 3 hydroxyalkanoate depolymerase  Phenyl C70
   C70 Medium chain length phenyl Polyhydroxyalkanoate + H2O => Pre existent Polyhydroxyalkanoate granule + 3 Hydroxy 7 phenylheptanoic acid + H+  (cytosol)
   Genes: PP_5004

48. Poly  3 hydroxyalkanoate  polymerase  R 3 Hydroxyphenyloctanoyl CoA
   Pre existent Polyhydroxyalkanoate granule + 3 Hydroxyphenyloctanoyl CoA => C80 Medium chain length phenyl Polyhydroxyalkanoate + Coenzyme A  (cytosol)
   Genes: PP_5003

49. Poly 3 hydroxyalkanoate depolymerase  Phenyl C80
   C80 Medium chain length phenyl Polyhydroxyalkanoate + H2O => Pre existent Polyhydroxyalkanoate granule + 3 Hydroxy 8 phenyloctanoic acid + H+  (cytosol)
   Genes: PP_5004

50. Poly  3 hydroxyalkanoate  polymerase  R 3 Hydroxyphenylnonanoyl CoA
   Pre existent Polyhydroxyalkanoate granule + 3 Hydroxyphenylnonanoyl CoA => C90 Medium chain length phenyl Polyhydroxyalkanoate + Coenzyme A  (cytosol)
   Genes: PP_5003

51. Poly 3 hydroxyalkanoate depolymerase  Phenyl C90
   C90 Medium chain length phenyl Polyhydroxyalkanoate + H2O => Pre existent Polyhydroxyalkanoate granule + 3 Hydroxy 9 phenylnonanoic acid + H+  (cytosol)
   Genes: PP_5004

52. Poly  3 hydroxyalkanoate  polymerase  R 3 Hydroxyacetylthiobutanoyl CoA
   Pre existent Polyhydroxyalkanoate granule + 3 Hydroxy 4 acetylthiobutanyl CoA => C40 Medium chain length acetylthio Polyhydroxyalkanoate + Coenzyme A  (cytosol)
   Genes: PP_5003 or PP_5005

53. Poly 3 hydroxyalkanoate depolymerase  Acetylthio C40
   C40 Medium chain length acetylthio Polyhydroxyalkanoate + H2O => Pre existent Polyhydroxyalkanoate granule + 3 Hydroxy 4 acetylthiobutanoic acid + H+  (cytosol)
   Genes: PP_5004

54. Poly  3 hydroxyalkanoate  polymerase  R 3 Hydroxyacetylthiohexanoyl CoA
   Pre existent Polyhydroxyalkanoate granule + 3 Hydroxy 6 acetylthiohexanoyl CoA => C60 Medium chain length acetylthio Polyhydroxyalkanoate + Coenzyme A  (cytosol)
   Genes: PP_5003 or PP_5005

55. Poly 3 hydroxyalkanoate depolymerase  Acetylthio C60
   C60 Medium chain length acetylthio Polyhydroxyalkanoate + H2O => Pre existent Polyhydroxyalkanoate granule + 3 Hydroxy 6acetylthiohexanoic acid + H+  (cytosol)
   Genes: PP_5004

56. R 3 Hydroxyacid Acyl CoA Synthetase  Acetylthio C60
   3 Hydroxy 6acetylthiohexanoic acid + ATP C10H12N5O13P3 + Coenzyme A => 3 Hydroxy 6 acetylthiohexanoyl CoA + AMP C10H12N5O7P + Diphosphate  (cytosol)
   Genes: PP_4549 or PP_4550

57. 3 hydroxyacyl Coa dehydratase   3R  3 hydroxy 6 acetylthiohexanoyl CoA
   3 Hydroxy 6 acetylthiohexanoyl CoA <=> 6 acetylthiohex 2 enoyl CoA + H2O  (cytosol)
   Genes: PP_4552 or PP_4817

58. R hydroxy acetylthio acyl CoA thioesterase  Acetylthio C60
   3 Hydroxy 6 acetylthiohexanoyl CoA + H2O => 3 Hydroxy 6acetylthiohexanoic acid + Coenzyme A + H+  (cytosol)
   Genes: PP_4762

59. R  Hydroxyacyl CoANADP oxidoreductase
   3 Oxo 6 acetylthiohexanoyl CoA + H+ + Nicotinamide adenine dinucleotide phosphate - reduced <=> 3 Hydroxy 6 acetylthiohexanoyl CoA + Nicotinamide adenine dinucleotide phosphate  (cytosol)
   Genes: PP_1914

60. R 3 Hydroxyacid Acyl CoA Synthetase  Acetylthio C40
   3 Hydroxy 4 acetylthiobutanoic acid + ATP C10H12N5O13P3 + Coenzyme A => 3 Hydroxy 4 acetylthiobutanyl CoA + AMP C10H12N5O7P + Diphosphate  (cytosol)
   Genes: PP_4549 or PP_4550

61. 3 hydroxyacyl Coa dehydratase   3R  3 hydroxy 4 acetylthiobutanoyl CoA
   3 Hydroxy 4 acetylthiobutanyl CoA <=> 4 acetylthiobut 2 enoyl CoA + H2O  (cytosol)
   Genes: PP_4817

62. R hydroxy acetylthio acyl CoA thioesterase  Acetylthio C40
   3 Hydroxy 4 acetylthiobutanyl CoA + H2O => 3 Hydroxy 4 acetylthiobutanoic acid + Coenzyme A + H+  (cytosol)
   Genes: PP_4762

63. R 3 Hydroxyacid Acyl CoA Synthetase  Phenyl C90
   3 Hydroxy 9 phenylnonanoic acid + ATP C10H12N5O13P3 + Coenzyme A => 3 Hydroxyphenylnonanoyl CoA + AMP C10H12N5O7P + Diphosphate  (cytosol)
   Genes: PP_4549 or PP_4550

64. 3 hydroxyacyl Coa dehydratase   3R  3 hydroxyphenylnonanoyl CoA
   3 Hydroxyphenylnonanoyl CoA <=> H2O + Phenyl nona 2 enoyl CoA  (cytosol)
   Genes: PP_4552 or PP_4817

65. R hydroxy phenyl acyl CoA thioesterase  Phenyl C90
   3 Hydroxyphenylnonanoyl CoA + H2O => 3 Hydroxy 9 phenylnonanoic acid + Coenzyme A + H+  (cytosol)
   Genes: PP_4762

66. R  Hydroxyacyl CoANADP oxidoreductase
   3 Oxophenylnonanoyl CoA + H+ + Nicotinamide adenine dinucleotide phosphate - reduced <=> 3 Hydroxyphenylnonanoyl CoA + Nicotinamide adenine dinucleotide phosphate  (cytosol)
   Genes: PP_1914

67. R 3 Hydroxyacid Acyl CoA Synthetase  Phenyl C80
   3 Hydroxy 8 phenyloctanoic acid + ATP C10H12N5O13P3 + Coenzyme A => 3 Hydroxyphenyloctanoyl CoA + AMP C10H12N5O7P + Diphosphate  (cytosol)
   Genes: PP_4549 or PP_4550

68. 3 hydroxyacyl Coa dehydratase   3R  3 hydroxyphenyloctanoyl CoA
   3 Hydroxyphenyloctanoyl CoA <=> H2O + Phenyl octa 2 enoyl CoA  (cytosol)
   Genes: PP_4552 or PP_4817

69. R hydroxy phenyl acyl CoA thioesterase  Phenyl C80
   3 Hydroxyphenyloctanoyl CoA + H2O => 3 Hydroxy 8 phenyloctanoic acid + Coenzyme A + H+  (cytosol)
   Genes: PP_4762

70. R  Hydroxyacyl CoANADP oxidoreductase
   3 Oxophenyloctanoyl CoA + H+ + Nicotinamide adenine dinucleotide phosphate - reduced <=> 3 Hydroxyphenyloctanoyl CoA + Nicotinamide adenine dinucleotide phosphate  (cytosol)
   Genes: PP_1914

71. R 3 Hydroxyacid Acyl CoA Synthetase  Phenyl C70
   3 Hydroxy 7 phenylheptanoic acid + ATP C10H12N5O13P3 + Coenzyme A => 3 Hydroxyphenylheptanoyl CoA + AMP C10H12N5O7P + Diphosphate  (cytosol)
   Genes: PP_4549 or PP_4550

72. 3 hydroxyacyl Coa dehydratase   3R  3 hydroxyphenylheptanoyl CoA
   3 Hydroxyphenylheptanoyl CoA <=> H2O + Phenyl hepta 2 enoyl CoA  (cytosol)
   Genes: PP_4552 or PP_4817

73. R hydroxy phenyl acyl CoA thioesterase  Phenyl C70
   3 Hydroxyphenylheptanoyl CoA + H2O => 3 Hydroxy 7 phenylheptanoic acid + Coenzyme A + H+  (cytosol)
   Genes: PP_4762

74. R  Hydroxyacyl CoANADP oxidoreductase
   3 Oxophenylheptanoyl CoA + H+ + Nicotinamide adenine dinucleotide phosphate - reduced <=> 3 Hydroxyphenylheptanoyl CoA + Nicotinamide adenine dinucleotide phosphate  (cytosol)
   Genes: PP_1914

75. R 3 Hydroxyacid Acyl CoA Synthetase  Phenyl C60
   3 Hydroxy 6 phenylhexanoic acid + ATP C10H12N5O13P3 + Coenzyme A => 3 Hydroxyphenylhexanoyl CoA + AMP C10H12N5O7P + Diphosphate  (cytosol)
   Genes: PP_4549 or PP_4550

76. 3 hydroxyacyl Coa dehydratase   3R  3 hydroxyphenylhexanoyl CoA
   3 Hydroxyphenylhexanoyl CoA <=> H2O + Phenyl hexa 2 enoyl CoA  (cytosol)
   Genes: PP_4552 or PP_4817

77. R hydroxy phenyl acyl CoA thioesterase  Phenyl C60
   3 Hydroxyphenylhexanoyl CoA + H2O => 3 Hydroxy 6 phenylhexanoic acid + Coenzyme A + H+  (cytosol)
   Genes: PP_4762

78. R  Hydroxyacyl CoANADP oxidoreductase
   3 Oxophenylhexanoyl CoA + H+ + Nicotinamide adenine dinucleotide phosphate - reduced <=> 3 Hydroxyphenylhexanoyl CoA + Nicotinamide adenine dinucleotide phosphate  (cytosol)
   Genes: PP_1914

79. R 3 Hydroxyacid Acyl CoA Synthetase  Phenyl C50
   3 Hydroxy 5 phenylpentanoic acic + ATP C10H12N5O13P3 + Coenzyme A => 3 Hydroxyphenylpentanoyl CoA + AMP C10H12N5O7P + Diphosphate  (cytosol)
   Genes: PP_4549 or PP_4550

80. 3 hydroxyacyl Coa dehydratase   3R  3 hydroxyphenylpentanoyl CoA
   3 Hydroxyphenylpentanoyl CoA <=> H2O + Phenyl pent 2 enoyl CoA  (cytosol)
   Genes: PP_4552 or PP_4817

81. R hydroxy phenyl acyl CoA thioesterase  Phenyl C50
   3 Hydroxyphenylpentanoyl CoA + H2O => 3 Hydroxy 5 phenylpentanoic acic + Coenzyme A + H+  (cytosol)
   Genes: PP_4762

82. R  Hydroxyacyl CoANADP oxidoreductase
   3 Oxophenylpentanoyl CoA + H+ + Nicotinamide adenine dinucleotide phosphate - reduced <=> 3 Hydroxyphenylpentanoyl CoA + Nicotinamide adenine dinucleotide phosphate  (cytosol)
   Genes: PP_1914

83. R 3 Hydroxyacid Acyl CoA Synthetase  Phenyl C40
   3 Hydroxyphenylbutanoic acid + ATP C10H12N5O13P3 + Coenzyme A => 3 Hydroxyphenylbutanoyl CoA + AMP C10H12N5O7P + Diphosphate  (cytosol)
   Genes: PP_4549 or PP_4550

84. 3 hydroxyacyl Coa dehydratase   3R  3 hydroxyphenylbutanoyl CoA
   3 Hydroxyphenylbutanoyl CoA <=> H2O + 4 Phenyl but 2 enoyl CoA  (cytosol)
   Genes: PP_4817

85. R hydroxy phenyl acyl CoA thioesterase  Phenyl C40
   3 Hydroxyphenylbutanoyl CoA + H2O => 3 Hydroxyphenylbutanoic acid + Coenzyme A + H+  (cytosol)
   Genes: PP_4762

86. R  Hydroxyacyl CoANADP oxidoreductase
   3 Oxophenylbutanoyl CoA + H+ + Nicotinamide adenine dinucleotide phosphate - reduced <=> 3 Hydroxyphenylbutanoyl CoA + Nicotinamide adenine dinucleotide phosphate  (cytosol)
   Genes: PP_1914

87. R 3 Hydroxyacid Acyl CoA Synthetase  Phenyl C100
   3 Hydroxy 10 phenyldecanoic acid + ATP C10H12N5O13P3 + Coenzyme A => 3 Hydroxyphenyldecanoyl CoA + AMP C10H12N5O7P + Diphosphate  (cytosol)
   Genes: PP_4549 or PP_4550

88. 3 hydroxyacyl Coa dehydratase   3R  3 hydroxyphenyldecanoyl CoA
   3 Hydroxyphenyldecanoyl CoA <=> H2O + Phenyl deca 2 enoyl CoA  (cytosol)
   Genes: PP_4817

89. R hydroxy phenyl acyl CoA thioesterase  Phenyl C100
   3 Hydroxyphenyldecanoyl CoA + H2O => 3 Hydroxy 10 phenyldecanoic acid + Coenzyme A + H+  (cytosol)
   Genes: PP_4762

90. R  Hydroxyacyl CoANADP oxidoreductase
   3 Oxophenyldecanoyl CoA + H+ + Nicotinamide adenine dinucleotide phosphate - reduced <=> 3 Hydroxyphenyldecanoyl CoA + Nicotinamide adenine dinucleotide phosphate  (cytosol)
   Genes: PP_1914

91. R 3 Hydroxyacid Acyl CoA Synthetase  C90
   3 hydroxynonanoic acid + ATP C10H12N5O13P3 + Coenzyme A => 3 Hydroxynonanoyl CoA + AMP C10H12N5O7P + Diphosphate  (cytosol)
   Genes: PP_0763 or PP_4549 or PP_4550

92. 3 hydroxyacyl Coa dehydratase   3R  3 hydroxynonanoyl CoA
   3 Hydroxynonanoyl CoA <=> H2O + Nona 2 enoyl CoA  (cytosol)
   Genes: PP_4552 or PP_4817

93. R hydroxy acyl CoA thioesterase  C90
   3 Hydroxynonanoyl CoA + H2O => 3 hydroxynonanoic acid + Coenzyme A + H+  (cytosol)
   Genes: PP_4762

94. 3R  3 Hydroxyacyl CoANADP oxidoreductase
   3 Oxononanoyl CoA + H+ + Nicotinamide adenine dinucleotide phosphate - reduced <=> 3 Hydroxynonanoyl CoA + Nicotinamide adenine dinucleotide phosphate  (cytosol)
   Genes: PP_1914

95. R 3 Hydroxyacid Acyl CoA Synthetase  C70
   3 hydroxyheptanoic acid + ATP C10H12N5O13P3 + Coenzyme A => 3 Hydroxyheptanoyl CoA + AMP C10H12N5O7P + Diphosphate  (cytosol)
   Genes: PP_0763 or PP_4549 or PP_4550

96. 3 hydroxyacyl Coa dehydratase   3R  3 hydroxyheptanoyl CoA
   3 Hydroxyheptanoyl CoA <=> H2O + Hep 2 enoyl CoA  (cytosol)
   Genes: PP_4552 or PP_4817

97. R hydroxy acyl CoA thioesterase  C70
   3 Hydroxyheptanoyl CoA + H2O => 3 hydroxyheptanoic acid + Coenzyme A + H+  (cytosol)
   Genes: PP_4762

98. 3R  3 Hydroxyacyl CoANADP oxidoreductase
   3 oxoheptanoyl CoA + H+ + Nicotinamide adenine dinucleotide phosphate - reduced <=> 3 Hydroxyheptanoyl CoA + Nicotinamide adenine dinucleotide phosphate  (cytosol)
   Genes: PP_1914

99. R 3 Hydroxyacid Acyl CoA Synthetase  C50
   3 Hydroxypentanoic acid + ATP C10H12N5O13P3 + Coenzyme A => 3 Hydroxpypentoyl CoA + AMP C10H12N5O7P + Diphosphate  (cytosol)
   Genes: PP_0763 or PP_4549 or PP_4550

100. 3 hydroxyacyl Coa dehydratase   3R  3 hydroxypentanoyl CoA
   3 Hydroxpypentoyl CoA <=> H2O + Pent-2-enoyl-CoA  (cytosol)
   Genes: PP_4552 or PP_4817

101. R hydroxy acyl CoA thioesterase  C50
   3 Hydroxpypentoyl CoA + H2O => 3 Hydroxypentanoic acid + Coenzyme A + H+  (cytosol)
   Genes: PP_4762

102. R 3 Hydroxyacid Acyl CoA Synthetase  C40
   ATP C10H12N5O13P3 + (R)-3-Hydroxybutanoate + Coenzyme A => (R)-3-Hydroxybutyryl-CoA + AMP C10H12N5O7P + Diphosphate  (cytosol)
   Genes: PP_0763 or PP_4549 or PP_4550

103. R 3 Hydroxyacid Acyl CoA Synthetase  C60
   3 hydroxyhexanoic acid + ATP C10H12N5O13P3 + Coenzyme A => (R)-Hydroxyhexanoyl-CoA + AMP C10H12N5O7P + Diphosphate  (cytosol)
   Genes: PP_0763 or PP_4549 or PP_4550

104. 3 hydroxyacyl Coa dehydratase   3R  3 hydroxyhexanoyl CoA
   (R)-Hydroxyhexanoyl-CoA <=> H2O + Trans-Hex-2-enoyl-CoA  (cytosol)
   Genes: PP_4552 or PP_4817

105. R hydroxy acyl CoA thioesterase  C60
   (R)-Hydroxyhexanoyl-CoA + H2O => 3 hydroxyhexanoic acid + Coenzyme A + H+  (cytosol)
   Genes: PP_4762

106. 3R  3 Hydroxyacyl CoANADP oxidoreductase, EC 1.1.1.36
   3-Oxohexanoyl-CoA + H+ + Nicotinamide adenine dinucleotide phosphate - reduced <=> (R)-Hydroxyhexanoyl-CoA + Nicotinamide adenine dinucleotide phosphate  (cytosol)
   Genes: PP_1914

107. R 3 Hydroxyacid Acyl CoA Synthetase  C142
   3 hydroxy 5Z 8Z tetradecedienic acid + ATP C10H12N5O13P3 + Coenzyme A => 3 hydroxy 5Z 8Z tetradecedienyl CoA + AMP C10H12N5O7P + Diphosphate  (cytosol)
   Genes: PP_0763 or PP_4549 or PP_4550

108. 3 hydroxyacyl Coa dehydratase   3R  3 hydroxy 5Z 8Z  tetradecedienyl CoA
   3 hydroxy 5Z 8Z tetradecedienyl CoA <=> H2O + Trans cis cis tetradec 2 5 8 trienoyl CoA  (cytosol)
   Genes: PP_4817

109. R hydroxy acyl CoA thioesterase  C142
   3 hydroxy 5Z 8Z tetradecedienyl CoA + H2O => 3 hydroxy 5Z 8Z tetradecedienic acid + Coenzyme A + H+  (cytosol)
   Genes: PP_4762

110. R  Hydroxyacyl CoANADP oxidoreductase
   3 oxo 5Z 8Z tetradec dienyl CoA + H+ + Nicotinamide adenine dinucleotide phosphate - reduced <=> 3 hydroxy 5Z 8Z tetradecedienyl CoA + Nicotinamide adenine dinucleotide phosphate  (cytosol)
   Genes: PP_1914

111. R 3 Hydroxyacid Acyl CoA Synthetase  C141
   3 hydroxy 5Z tetradecenic acid + ATP C10H12N5O13P3 + Coenzyme A => 3 hydroxy 5Z tetradecenyl CoA + AMP C10H12N5O7P + Diphosphate  (cytosol)
   Genes: PP_0763 or PP_4549 or PP_4550

112. 3 hydroxyacyl Coa dehydratase   3R  3 hydroxy  5Z  tetradecenyl CoA
   3 hydroxy 5Z tetradecenyl CoA <=> H2O + Trans cis tetradeca 2 5 dienoyl CoA  (cytosol)
   Genes: PP_4817

113. R hydroxy acyl CoA thioesterase  C141
   3 hydroxy 5Z tetradecenyl CoA + H2O => 3 hydroxy 5Z tetradecenic acid + Coenzyme A + H+  (cytosol)
   Genes: PP_4762

114. R  Hydroxyacyl CoANADP oxidoreductase
   3 oxo 5Z tetradecenyl CoA + H+ + Nicotinamide adenine dinucleotide phosphate - reduced <=> 3 hydroxy 5Z tetradecenyl CoA + Nicotinamide adenine dinucleotide phosphate  (cytosol)
   Genes: PP_1914

115. R 3 Hydroxyacid Acyl CoA Synthetase  C141
   3 hydroxy cis myristol 7 en + ATP C10H12N5O13P3 + Coenzyme A => (R)-3-hydroxy-cis-myristol-7-eoyl-CoA + AMP C10H12N5O7P + Diphosphate  (cytosol)
   Genes: PP_0763 or PP_4549 or PP_4550

116. 3 hydroxyacyl Coa dehydratase   3R  3 hydroxy  7Z  tetradecenyl CoA
   (R)-3-hydroxy-cis-myristol-7-eoyl-CoA <=> H2O + Trans cis tetradeca 2 7 dienoyl CoA  (cytosol)
   Genes: PP_4817

117. R hydroxy acyl CoA thioesterase  C141
   (R)-3-hydroxy-cis-myristol-7-eoyl-CoA + H2O => 3 hydroxy cis myristol 7 en + Coenzyme A + H+  (cytosol)
   Genes: PP_4762

118. R  Hydroxyacyl CoANADP oxidoreductase
   3 oxo 7Z tetradecenyl CoA + H+ + Nicotinamide adenine dinucleotide phosphate - reduced <=> (R)-3-hydroxy-cis-myristol-7-eoyl-CoA + Nicotinamide adenine dinucleotide phosphate  (cytosol)
   Genes: PP_1914

119. R 3 Hydroxyacid Acyl CoA Synthetase  C140
   3 Hydroxytetradecanoic acid + ATP C10H12N5O13P3 + Coenzyme A => (R)-3-hydroxytetradecanoyl-coa + AMP C10H12N5O7P + Diphosphate  (cytosol)
   Genes: PP_0763 or PP_4549 or PP_4550

120. 3 hydroxyacyl Coa dehydratase   3R  3 hydroxytetradecanoyl CoA
   (R)-3-hydroxytetradecanoyl-coa <=> H2O + Trans-Tetradec-2-enoyl-CoA  (cytosol)
   Genes: PP_4817

121. R hydroxy acyl CoA thioesterase  C140
   (R)-3-hydroxytetradecanoyl-coa + H2O => 3 Hydroxytetradecanoic acid + Coenzyme A + H+  (cytosol)
   Genes: PP_4762

122. 3R  3 Hydroxyacyl CoANADP oxidoreductase, EC 1.1.1.36
   3-Oxotetradecanoyl-CoA + H+ + Nicotinamide adenine dinucleotide phosphate - reduced <=> (R)-3-hydroxytetradecanoyl-coa + Nicotinamide adenine dinucleotide phosphate  (cytosol)
   Genes: PP_1914

123. R 3 Hydroxyacid Acyl CoA Synthetase  C121d6
   3 Hydroxydodecanoic 6 en acid + ATP C10H12N5O13P3 + Coenzyme A => 3 hydroxy 6Z dodedecenyl CoA + AMP C10H12N5O7P + Diphosphate  (cytosol)
   Genes: PP_0763 or PP_4549 or PP_4550

124. 3 hydroxyacyl Coa dehydratase   R  3 hydroxy  6Z  dodedecenyl CoA
   3 hydroxy 6Z dodedecenyl CoA <=> Trans cis dodedec 2 6 dienoyl CoA + H2O  (cytosol)
   Genes: PP_4817

125. R hydroxy acyl CoA thioesterase  C121d6
   3 hydroxy 6Z dodedecenyl CoA + H2O => 3 Hydroxydodecanoic 6 en acid + Coenzyme A + H+  (cytosol)
   Genes: PP_4762

126. R  Hydroxyacyl CoANADP oxidoreductase
   3 oxo 6Z dodedecenyl CoA + H+ + Nicotinamide adenine dinucleotide phosphate - reduced <=> 3 hydroxy 6Z dodedecenyl CoA + Nicotinamide adenine dinucleotide phosphate  (cytosol)
   Genes: PP_1914

127. R 3 Hydroxyacid Acyl CoA Synthetase  C121
   3 Hydroxydodecanoic 5 en acid + ATP C10H12N5O13P3 + Coenzyme A => (R)-Hydroxydodecanoyl-5-en-CoA + AMP C10H12N5O7P + Diphosphate  (cytosol)
   Genes: PP_0763 or PP_4549 or PP_4550

128. 3 hydroxyacyl Coa dehydratase   3R  3 hydroxy  5Z  dodedecenyl CoA
   (R)-Hydroxydodecanoyl-5-en-CoA <=> Trans cis dodedeca 2 5 dienoyl CoA + H2O  (cytosol)
   Genes: PP_4817

129. R hydroxy acyl CoA thioesterase  C121
   (R)-Hydroxydodecanoyl-5-en-CoA + H2O => 3 Hydroxydodecanoic 5 en acid + Coenzyme A + H+  (cytosol)
   Genes: PP_4762

130. R  Hydroxyacyl CoANADP oxidoreductase
   3 oxo 5Z dodedecenyl CoA + H+ + Nicotinamide adenine dinucleotide phosphate - reduced <=> (R)-Hydroxydodecanoyl-5-en-CoA + Nicotinamide adenine dinucleotide phosphate  (cytosol)
   Genes: PP_1914

131. R 3 Hydroxyacid Acyl CoA Synthetase  C120
   3 Hydroxydodecanoic acid + ATP C10H12N5O13P3 + Coenzyme A => (R)-3-Hydroxydodecanoyl-CoA + AMP C10H12N5O7P + Diphosphate  (cytosol)
   Genes: PP_0763 or PP_4549 or PP_4550

132. 3 hydroxyacyl Coa dehydratase   3R  3 hydroxydodecanoyl CoA
   (R)-3-Hydroxydodecanoyl-CoA <=> Trans-Dodec-2-enoyl-CoA + H2O  (cytosol)
   Genes: PP_4817

133. R hydroxy acyl CoA thioesterase  C120
   (R)-3-Hydroxydodecanoyl-CoA + H2O => 3 Hydroxydodecanoic acid + Coenzyme A + H+  (cytosol)
   Genes: PP_4762

134. R  Hydroxyacyl CoANADP oxidoreductase
   3-Oxododecanoyl-CoA + H+ + Nicotinamide adenine dinucleotide phosphate - reduced <=> (R)-3-Hydroxydodecanoyl-CoA + Nicotinamide adenine dinucleotide phosphate  (cytosol)
   Genes: PP_1914

135. R 3 Hydroxyacid Acyl CoA Synthetase  C101
   3 Hydroxy 4Z decenic acid + ATP C10H12N5O13P3 + Coenzyme A => 3 Hydroxy 4Z decenoyl CoA + AMP C10H12N5O7P + Diphosphate  (cytosol)
   Genes: PP_0763 or PP_4549 or PP_4550

136. 3 hydroxyacyl Coa dehydratase   R  3 hydroxy  4Z  decenyl CoA
   3 Hydroxy 4Z decenoyl CoA <=> 2 trans 4 cis decadienoyl CoA + H2O  (cytosol)
   Genes: PP_4817

137. R hydroxy phenyl acyl CoA thioesterase  C101
   3 Hydroxy 4Z decenoyl CoA + H2O => 3 Hydroxy 4Z decenic acid + Coenzyme A + H+  (cytosol)
   Genes: PP_4762

138. 3R  3 Hydroxyacyl CoANADP oxidoreductase
   3 oxo 4Z decenoyl CoA + H+ + Nicotinamide adenine dinucleotide phosphate - reduced <=> 3 Hydroxy 4Z decenoyl CoA + Nicotinamide adenine dinucleotide phosphate  (cytosol)
   Genes: PP_1914

139. R 3 Hydroxyacid Acyl CoA Synthetase  C100
   3 hydroxydecanoic acid + ATP C10H12N5O13P3 + Coenzyme A => (R)-Hydroxydecanoyl-CoA + AMP C10H12N5O7P + Diphosphate  (cytosol)
   Genes: PP_0763 or PP_4549 or PP_4550

140. 3 hydroxyacyl Coa dehydratase   3R  3 hydroxydecanoyl CoA
   (R)-Hydroxydecanoyl-CoA <=> Trans-Dec-2-enoyl-CoA + H2O  (cytosol)
   Genes: PP_4817

141. R hydroxy acyl CoA thioesterase  C100
   (R)-Hydroxydecanoyl-CoA + H2O => 3 hydroxydecanoic acid + Coenzyme A + H+  (cytosol)
   Genes: PP_4762

142. 3R  3 Hydroxyacyl CoANADP oxidoreductase, EC 1.1.1.36
   3-Oxodecanoyl-CoA + H+ + Nicotinamide adenine dinucleotide phosphate - reduced <=> (R)-Hydroxydecanoyl-CoA + Nicotinamide adenine dinucleotide phosphate  (cytosol)
   Genes: PP_1914

143. R 3 Hydroxyacid Acyl CoA Synthetase  C80
   3 hydroxyoctanoic acid + ATP C10H12N5O13P3 + Coenzyme A => (R)-Hydroxyoctanoyl-CoA + AMP C10H12N5O7P + Diphosphate  (cytosol)
   Genes: PP_0763 or PP_4549 or PP_4550

144. 3 hydroxyacyl Coa dehydratase   3R  3 hydroxyoctanoyl CoA
   (R)-Hydroxyoctanoyl-CoA <=> H2O + Trans-Oct-2-enoyl-CoA  (cytosol)
   Genes: PP_4552 or PP_4817

145. R hydroxy acyl CoA thioesterase  C80
   (R)-Hydroxyoctanoyl-CoA + H2O => 3 hydroxyoctanoic acid + Coenzyme A + H+  (cytosol)
   Genes: PP_4762

146. 3R  3 Hydroxyacyl CoANADP oxidoreductase, EC 1.1.1.36
   3-Oxooctanoyl-CoA + H+ + Nicotinamide adenine dinucleotide phosphate - reduced <=> (R)-Hydroxyoctanoyl-CoA + Nicotinamide adenine dinucleotide phosphate  (cytosol)
   Genes: PP_1914

147. 3 Hydroxy 4 Acetylthiobutanoyl CoA Hydrolase
   3 Hydroxy 4 acetylthiobutanyl CoA + H2O => 3 Hydroxy 4 acetylthiobutanoic acid + Coenzyme A + H+  (cytosol)
   Genes: PP_4762

148. R 3 Hydroxyacid Acyl CoA Synthetase  C160
   3 Hydroxyhexadecanoic acid + ATP C10H12N5O13P3 + Coenzyme A => 3 Hydroxyhexadecanoyl CoA + AMP C10H12N5O7P + Diphosphate  (cytosol)
   Genes: PP_0763 or PP_4549 or PP_4550

149. 3 hydroxyacyl Coa dehydratase   3R  3 hydroxyhexadecanoyl CoA
   3 Hydroxyhexadecanoyl CoA <=> H2O + Trans-Hexadec-2-enoyl-CoA  (cytosol)
   Genes: PP_4817

150. R hydroxy acyl CoA thioesterase  C160
   3 Hydroxyhexadecanoyl CoA + H2O => 3 Hydroxyhexadecanoic acid + Coenzyme A + H+  (cytosol)
   Genes: PP_4762

Subsystem: PHAs Metabolism